Published model iRR1083: Amino acids and related molecules
Organism: Salmonella enterica subsp. enterica serovar Typhimurium str. LT2
5 reactions and 5 genes.
The model file names no subsystems; reactions are grouped by the subsystem or pathway that their identifiers have in BiGG, VMH, KEGG or MetaCyc, so a group may be only a fragment of its pathway.

1. formylmethionine deformylase, EC 3.5.1.31
   N Formyl L methionine + H2O → Formate + L Methionine  (cytosol)
   Genes: def [STM3406]

2. 3 hydroxyisobutyrate dehydrogenase
   3 Hydroxy 2 methylpropanoate + NAD+ → 2 Methyl 3 oxopropanoate + H + Nicotinamide adenine dinucleotide reduced  (cytosol)
   Genes: ygbJ [STM2918]

3. L methionine R oxide reductase trdrd
   L methionine R oxide + Reduced thioredoxin → H2O + L Methionine + Oxidized thioredoxin  (cytosol)
   Genes: yeaA [STM1291] or msrA [STM4408]

4. L methionine S oxide reductase trdrd, EC 1.8.4.13, 1.8.4.14
   L Methionine S oxide + Reduced thioredoxin → H2O + L Methionine + Oxidized thioredoxin  (cytosol)
   Genes: yeaA [STM1291] or msrA [STM4408]

5. Tryptophanase L cysteine, EC 4.4.1.1, 4.4.1.28, 4.4.1.8
   L Cysteine + H2O → Hydrogen sulfide + H + Ammonium + Pyruvate  (cytosol)
   Genes: metC [STM3161]

Genes: def, ygbJ, yeaA, msrA, metC